# O-Antigen nucleotide sugar biosynthesis - Pseudomonas sp. MPC6
KEGG pathway psmp00541
Organism: Pseudomonas sp. MPC6
Genes are placed on KEGG's reference pathway by orthology. The organism may not use every step.
Only part of this genome's gene assignments is listed here.
Class: Metabolism > Glycan biosynthesis and metabolism

## Reactions
- N-Acetyl-alpha-D-glucosamine 1-phosphate => UDP-N-acetyl-alpha-D-glucosamine. UTP + N-Acetyl-alpha-D-glucosamine 1-phosphate <=> Diphosphate + UDP-N-acetyl-alpha-D-glucosamine (R00416, EC 2.7.7.23). Catalysed by bifunctional UDP-N-acetylglucosamine pyrophosphorylase / glucosamine-1-phosphate N-acetyltransferase: glmU (ELQ88_02530).
